Model Exported from COBRA Toolbox (hongzhonglu/yeast_GEM_multi_omics_analysis): Fructose and mannose metabolism
Organism: Saccharomyces cerevisiae S288C
4 reactions and 3 genes.

- D-mannose 1-phosphate + GTP + H+ => diphosphate + GDP-alpha-D-mannose in the cytoplasm. mannose-1-phosphate guanylyltransferase, encoded by PSA1.
- D-mannose 1-phosphate <=> D-mannose 6-phosphate in the cytoplasm. phosphomannomutase, encoded by SEC53.
- D-mannose 6-phosphate <=> D-fructose 6-phosphate in the cytoplasm. mannose-6-phosphate isomerase, encoded by PMI40. alternative MetaNetX ID MNXR124423 (PR #220)
- ATP + D-fructose 1-phosphate => ADP + D-fructose 1,6-bisphosphate + H+ in the cytoplasm. fructose-1-phosphate kinase, no gene assigned.